Recon3D_Harvey_Used_in_Script_120502 (opencobra/COBRA.papers): Vitamin B2 metabolism
Organism: Homo sapiens
9 reactions and 10 genes.

reaction | equation | compartment | EC | gene rule | PMID
FADDP: FAD Diphosphatase | H2O + FAD → 2 H+ + FMN C17H19N4O9P + AMP C10H12N5O7P | cytosol | 3.6.1.18, 3.6.1.9 | ENPP1 or ENPP3 | -
ACP1_FMN_: Acid Phosphatase (FMN) | H2O + FMN C17H19N4O9P → Phosphate + Riboflavin C17H20N4O6 | cytosol | - | ACP1 or ACP1 or ACP1 or ACP3 or ACP6 or ACP5 | -
RBFK: Riboflavin Kinase | ATP C10H12N5O13P3 + Riboflavin C17H20N4O6 → H+ + ADP C10H12N5O10P2 + FMN C17H19N4O9P | cytosol | 2.7.1.26 | RFK | -
FMNAT: FMN Adenylyltransferase | H+ + ATP C10H12N5O13P3 + FMN C17H19N4O9P → Diphosphate + FAD | cytosol | 2.7.7.2 | FLAD1 or FLAD1 | -
RE3347C | H+ + NADH + FAD → NAD+ + FADH2 | cytosol | - | - | -
FADDPle: FAD Diphosphatase | H2O + FAD → 2 H+ + AMP C10H12N5O7P + FMN C17H19N4O9P | extracellular space | 3.6.1.18, 3.6.1.9 | ENPP1 | -
FERO: Ferroxidase | O2 + 4 H+ + 4 Fe2+ → 2 H2O + 4 Iron (Fe3+) | cytosol | 1.16.3.1 | HEPH | -
NTD5_a: 5-Nucleotidase (dTMP) | H2O + NMN C11H14N2O8P → Phosphate + N Ribosylnicotinamide C11H15N2O5 | cytosol | 3.1.3.35, 3.1.3.5, 3.1.3.89 | - | -
HMR_6511: FADH2:NADP+ Oxidoreductase | H+ + NADPH + FAD → NADP+ + FADH2 | cytosol | - | BLVRB | -

Genes: ACP1, ACP3, ACP6, ACP5, ENPP1, ENPP3, HEPH, FLAD1, RFK, BLVRB